Pathway: Nitrogen metabolism - Serratia sp. B1
KEGG pathway serb00910
Organism: Serratia sp. B1 (Prokaryotes > Bacteria > Enterobacteria > Serratia)
Projected from a reference pathway through KEGG orthologs, so not all of it need apply to this organism.
Only part of this genome's gene assignments is listed here.
Class: Metabolism > Energy metabolism

The biological process of the nitrogen cycle is a complex interplay among different microorganisms catalyzing different reactions, where nitrogen is found in various oxidation states ranging from +5 in nitrate to -3 in ammonia. The core nitrogen cycle involves four reduction pathways and two oxidation pathways. Nitrogen fixation is the process of reducing atmospheric molecular nitrogen to ammonia, a biologically useful reduced form incorporated into amino acids and other vital compounds. The ability of fixing atmospheric nitrogen by the nitrogenase enzyme complex is present in restricted prokaryotes (diazotrophs). The other reduction pathways are assimilatory nitrate reduction and dissimilatory nitrate reduction both for conversion to ammonia, and denitrification. Denitrification is a respiration in which nitrate or nitrite is reduced as a terminal electron acceptor under low oxygen or anoxic conditions, producing gaseous nitrogen compounds (N2, NO and N2O) to the atmosphere. The two oxidation pathways are nitrification and anaerobic ammonium oxidation (anammox). Nitrification is the oxidation of ammonia (NH3) with oxygen into nitrite followed by the oxidation of nitrite into nitrate. The first step is performed by ammonia-oxidizing microorganisms (e.g., Nitrosomonas and Nitrosococcus) and the second step by nitrite-oxidizing microorganisms (e.g., Nitrobacter). Anammox is a biochemical process of oxidizing ammonium (NH4+) into dinitrogen gas (N2) using nitrite as an electron acceptor. It occurs in the anammoxosome, a membrane bound compartment inside the cytoplasm, of anammox bacteria (e.g., Planctomycetes).

Reactions:
* Nitrate <=> Nitrite. Nitrite + Acceptor + H2O <=> Nitrate + Reduced acceptor (R00798, EC 1.7.99.-). Catalysed by nitrate reductase / nitrite oxidoreductase, beta subunit: narH (QEP77_08190); nitrate reductase gamma subunit: narI (QEP77_08200).
* Nitrate => Nitrite. Nitrate + Hydroquinone <=> Nitrite + Quinone + H2O (R09497, EC 1.7.5.1). Catalysed by nitrate reductase / nitrite oxidoreductase, beta subunit: narH; nitrate reductase gamma subunit: narI.
* Ammonia => L-Glutamine. ATP + L-Glutamate + Ammonia <=> ADP + Orthophosphate + L-Glutamine (R00253, EC 6.3.1.2). Catalysed by glutamine synthetase: glnA (QEP77_23285).
* L-Glutamate <=> Ammonia. L-Glutamate + NADP+ + H2O <=> 2-Oxoglutarate + Ammonia + NADPH + H+ (R00248, EC 1.4.1.4). Catalysed by glutamate dehydrogenase (NADP+): gdhA (QEP77_24050).
* HCO3- + Cyanate => Carbamate. Cyanate + H+ + HCO3- <=> CO2 + Carbamate (R03546, EC 4.2.1.104). Catalysed by cyanate lyase: cynS (QEP77_14865).
